One subsystem of AGORA2 Staphylococcus aureus M1451, a genome-scale metabolic model of Staphylococcus aureus M1451, version 2.01: 14 reactions and 13 genes.

- D-ribulose 5-phosphate(2-) -> 3,4-dihydroxy-2-butanone 4-phosphate + Formate + H+ in the cytosol. 3,4-Dihydroxy-2-butanone-4-phosphate synthase (EC 4.1.99.12), encoded by 1158494.3.1686_6.peg.
- 4-(1-D-Ribitylamino)-5-aminouracil + 3,4-dihydroxy-2-butanone 4-phosphate -> 6,7-Dimethyl-8-(1-D-ribityl)lumazine + 2 H2O + phosphate in the cytosol. riboflavin synthase (EC 2.5.1.9), encoded by 1158494.3.1685_8.peg.
- 2 6,7-Dimethyl-8-(1-D-ribityl)lumazine -> 4-(1-D-Ribitylamino)-5-aminouracil + Riboflavin in the cytosol. riboflavin synthase (EC 2.5.1.9), encoded by 1158494.3.1687_10.peg.
- ATP + Riboflavin -> ADP + FMN + H+ in the cytosol. Riboflavin Kinase (EC 2.7.1.26), encoded by 1158494.3.1195_17_19.peg.
- ATP + FMN + H+ -> FAD + Diphosphate in the cytosol. FMN Adenylyltransferase (EC 2.7.7.2), encoded by 1158494.3.1195_17_19.peg.
- FMN + H+ + NADH -> Reduced FMN + NAD+ in the cytosol. FMN reductase (EC 1.5.1.29), encoded by U97_RS05565.
- 2,5-Diamino-6-(ribosylamino)-4-(3H)-pyrimidinone 5-phosphate + H2O + H+ -> 5-Amino-6-(5-phosphoribosylamino)uracil + Ammonium in the cytosol. diaminohydroxyphosphoribosylaminopryrimidine deaminase (25drapp) (EC 3.5.4.26), encoded by 1158494.3.1688_2_5.peg.
- 5-Amino-6-(5-phosphoribosylamino)uracil + H+ + NADPH -> 5-Amino-6-(5-phosphoribitylamino)uracil + NADP+ in the cytosol. 5-amino-6-(5-phosphoribosylamino)uracil reductase (EC 1.1.1.193), encoded by 1158494.3.1688_2_5.peg.
- 5-Amino-6-(5-phosphoribitylamino)uracil + H2O -> 4-(1-D-Ribitylamino)-5-aminouracil + phosphate in the cytosol. pyrimidine phosphatase (EC 3.1.3.-), encoded by 1158494.3.892.peg.
- 4 Fe2+ + 4 H+ + O2 -> 4 Fe3+ + 2 H2O in the cytosol. Ferroxidase (EC 1.16.3.1), encoded by U97_RS14565.
- GTP + 3 H2O -> 2,5-Diamino-6-hydroxy-4-(5-phosphoribosylamino)-pyrimidine + Formate + 2 H+ + Diphosphate in the cytosol. GTP cyclohydrolase II (EC 3.5.4.25), encoded by 1158494.3.1686_6.peg.
- 2,5-Diamino-6-hydroxy-4-(5-phosphoribosylamino)-pyrimidine + H2O + H+ -> 5-Amino-6-(5-phosphoribosylamino)uracil + Ammonium in the cytosol. diaminohydroxyphosphoribosylaminopyrimidine deaminase (EC 3.5.4.26), encoded by U97_RS12460 and U97_RS12460.
- ATP + GTP -> AMP + Guanosine 3-diphosphate 5-triphosphate + H+ in the cytosol. GTP diphosphokinase (EC 2.7.6.5), encoded by U97_RS11815 or (U97_RS08730 or U97_RS16360).
- H2O + NMN -> phosphate + N-Ribosylnicotinamide in the cytosol. 5-Nucleotidase (dTMP) (EC 3.1.3.35, 3.1.3.5, 3.1.3.89), encoded by U97_RS17500.

Subsystem: Vitamin B2 metabolism